Pathway: Ribosome - Streptococcus mutans LJ23 (serotype k)
KEGG pathway smj03010
Organism: Streptococcus mutans LJ23 (serotype k) (Prokaryotes > Bacteria > Bacilli > Streptococcus)
The steps and any description are KEGG's general ones. This genome's genes are matched to them by orthology.
Class: Genetic Information Processing > Translation

## Genes
* rs1 (SMULJ23_0847): 30S ribosomal protein S1 [K02945]
* rs2 (SMULJ23_1780): 30S ribosomal protein S2 [K02967]
* rpsC (SMULJ23_1767): 30S ribosomal protein S3 [K02982]
* rpsD (SMULJ23_1894): 30S ribosomal protein S4 [K02986]
* rpsE (SMULJ23_1756): 30S ribosomal protein S5 [K02988]
* rpsF (SMULJ23_0298): 30S ribosomal protein S6 [K02990]
* rpsG (SMULJ23_1618): 30S ribosomal protein S7 [K02992]
* rpsH (SMULJ23_1759): 30S ribosomal protein S8 [K02994]
* rpsI (SMULJ23_0140): 30S ribosomal protein S9 [K02996]
* rpsJ (SMULJ23_1774): 30S ribosomal protein S10 [K02946]
* rs11 (SMULJ23_1748): 30S ribosomal protein S11 [K02948]
* rpsL (SMULJ23_1619): 30S ribosomal protein S12 [K02950]
* rs13 (SMULJ23_1749): 30S ribosomal protein S13 [K02952]
* rs14 (SMULJ23_1760): 30S ribosomal protein S14 [K02954]
* rpsN (SMULJ23_0147): 30S ribosomal protein S14 [K02954]
* rpsO (SMULJ23_0124): 30S ribosomal protein S15 [K02956]
* rpsP (SMULJ23_1148): 30S ribosomal protein S16 [K02959]
* rpsQ (SMULJ23_1764): 30S ribosomal protein S17 [K02961]
* rpsR (SMULJ23_0300): 30S ribosomal protein S18 [K02963]
* rpsS (SMULJ23_1769): 30S ribosomal protein S19 [K02965]
* rpsT (SMULJ23_0912): 30S ribosomal protein S20 [K02968]
* rpsU (SMULJ23_1196): 30S ribosomal protein S21 [K02970]
* rplA (SMULJ23_0505): 50S ribosomal protein L1 [K02863]
* rplB (SMULJ23_1770): 50S ribosomal protein L2 [K02886]
* rplC (SMULJ23_1773): 50S ribosomal protein L3 [K02906]
* rplD (SMULJ23_1772): 50S ribosomal protein L4 [K02926]
* rplE (SMULJ23_1761): 50S ribosomal protein L5 [K02931]
* rplF (SMULJ23_1758): 50S ribosomal protein L6 [K02933]
* rplL (SMULJ23_1068): 50S ribosomal protein L7/L12 [K02935]
* rplI (SMULJ23_1898): 50S ribosomal protein L9 [K02939]
* rplJ (SMULJ23_1069): 50S ribosomal protein L10 [K02864]
* rplK (SMULJ23_0504): 50S ribosomal protein L11 [K02867]
* rplM (SMULJ23_0139): 50S ribosomal protein L13 [K02871]
* rplN (SMULJ23_1763): 50S ribosomal protein L14 [K02874]
* rl15 (SMULJ23_1754): 50S ribosomal protein L15 [K02876]
* rplP (SMULJ23_1766): 50S ribosomal protein L16 [K02878]
* rl17 (SMULJ23_1746): 50S ribosomal protein L17 [K02879]
* rl18 (SMULJ23_1757): 50S ribosomal protein L18 [K02881]
* rl19 (SMULJ23_0767): 50S ribosomal protein L19 [K02884]
* rplT (SMULJ23_1301): 50S ribosomal protein L20 [K02887]
* rplU (SMULJ23_1165): 50S ribosomal protein L21 [K02888]
* rplV (SMULJ23_1768): 50S ribosomal protein L22 [K02890]
* rplW (SMULJ23_1771): 50S ribosomal protein L23 [K02892]
* rplX (SMULJ23_1762): 50S ribosomal protein L24 [K02895]
* rpmA (SMULJ23_1163): 50S ribosomal protein L27 [K02899]
* rpmB (SMULJ23_0100): 50S ribosomal protein L28 [K02902]
* rpmC (SMULJ23_1765): 50S ribosomal protein L29 [K02904]
* rl30 (SMULJ23_1755): 50S ribosomal protein L30 [K02907]
* rl31 (SMULJ23_0757): 50S ribosomal protein L31 [K02909]
* rpmF (SMULJ23_1854): 50S ribosomal protein L32 [K02911]
* rpmG (SMULJ23_0229): 50S ribosomal protein L33 [K02913]
* rpmG (SMULJ23_1855): 50S ribosomal protein L33 [K02913]
* rpmG (SMULJ23_0520): 50S ribosomal protein L33 [K02913]
* rpmH (SMULJ23_1631): 50S ribosomal protein L34 [K02914]
* rpmI (SMULJ23_1302): 50S ribosomal protein L35 [K02916]
* rpmJ (SMULJ23_1750): 50S ribosomal protein L36 [K02919]
* SMULJ23_r0001: 16S ribosomal RNA [K01977]
* SMULJ23_r0010: 16S ribosomal RNA [K01977]
* SMULJ23_r0004: 16S ribosomal RNA [K01977]
* SMULJ23_r0007: 16S ribosomal RNA [K01977]
* SMULJ23_r0015: 16S ribosomal RNA [K01977]
* SMULJ23_r0002: 23S ribosomal RNA [K01980]
* SMULJ23_r0011: 23S ribosomal RNA [K01980]
* SMULJ23_r0008: 23S ribosomal RNA [K01980]
* SMULJ23_r0014: 23S ribosomal RNA [K01980]
* SMULJ23_r0005: 23S ribosomal RNA [K01980]
* SMULJ23_r0003: 5S ribosomal RNA [K01985]
* SMULJ23_r0009: 5S ribosomal RNA [K01985]
* SMULJ23_r0006: 5S ribosomal RNA [K01985]
* SMULJ23_r0013: 5S ribosomal RNA [K01985]
* SMULJ23_r0012: 5S ribosomal RNA [K01985]
